One subsystem of Prokaryote_Universal (emmamglass/reconstructor), a genome-scale metabolic model of an organism or community that the file does not name: 6 reactions.
The model file names no subsystems; reactions are grouped by the subsystem or pathway that their identifiers have in BiGG, VMH, KEGG or MetaCyc, so a group may be only a fragment of its pathway.

reaction | equation | compartment | EC | gene rule | PMID
dihydrogeranylgeranyl-diphosphate:NADP+ oxidoreductase | NADPH + H+ + Geranylgeranyl diphosphate <=> NADP + Dihydrogeranylgeranyl diphosphate | cytosol | 1.3.1.- | - | -
tetrahydrogeranylgeranyl-diphosphate:NADP+ oxidoreductase | NADPH + H+ + Dihydrogeranylgeranyl diphosphate <=> NADP + Tetrahydrogeranylgeranyl diphosphate | cytosol | 1.3.1.- | - | -
phytyl-diphosphate:NADP+ oxidoreductase | NADPH + H+ + Tetrahydrogeranylgeranyl diphosphate <=> NADP + Phytyl diphosphate | cytosol | 1.3.1.- | - | -
RXN-7660 | NADPH + H+ + Tetrahydrogeranylgeranyl diphosphate <=> NADP + Phytyl diphosphate | cytosol | 1.3.1.- | - | -
RXN-7659 | NADPH + H+ + Dihydrogeranylgeranyl diphosphate <=> NADP + Tetrahydrogeranylgeranyl diphosphate | cytosol | 1.3.1.- | - | -
RXN-7658 | NADPH + H+ + Geranylgeranyl diphosphate <=> NADP + Dihydrogeranylgeranyl diphosphate | cytosol | 1.3.1.- | - | -

Subsystem: phytyl diphosphate biosynthesis